One subsystem of Andres (Talon-Jost/SynCom), a genome-scale metabolic model of an organism or community that the file does not name: 8 reactions and 1 gene.

reaction | equation | compartment | EC | gene rule | PMID
flavanone,2-oxoglutarate:oxygen oxidoreductase (3-hydroxylating) | O2 + 2-Oxoglutarate + Naringenin => CO2 + Succinate + Aromadendrin | cytosol | 1.14.11.9 | gnl_DSMZ_unitig_0_quiver_consensus_3168595_3169566 | -
flavanone,2-oxoglutarate:oxygen oxidoreductase (3-hydroxylating) | O2 + 2-Oxoglutarate + Eriodictyol => CO2 + Succinate + Taxifolin | cytosol | 1.14.11.9 | gnl_DSMZ_unitig_0_quiver_consensus_3168595_3169566 | -
flavanone,2-oxoglutarate:oxygen oxidoreductase (3-hydroxylating) | O2 + 2-Oxoglutarate + Dihydrotricetin => CO2 + Succinate + Ampelopsin | cytosol | 1.14.11.9 | gnl_DSMZ_unitig_0_quiver_consensus_3168595_3169566 | -
flavanone,2-oxoglutarate:oxygen oxidoreductase (3-hydroxylating) | O2 + 2-Oxoglutarate + Flavanone => CO2 + Succinate + Dihydroflavonol | cytosol | 1.14.11.9 | gnl_DSMZ_unitig_0_quiver_consensus_3168595_3169566 | -
flavanone,2-oxoglutarate:oxygen oxidoreductase (3-hydroxylating) | O2 + 2-Oxoglutarate + Pinocembrin => CO2 + Succinate + Pinobanksin | cytosol | 1.14.11.9 | gnl_DSMZ_unitig_0_quiver_consensus_3168595_3169566 | -
flavanone,2-oxoglutarate:oxygen oxidoreductase (3-hydroxylating) | O2 + 2-Oxoglutarate + Liquiritigenin => CO2 + Succinate + Garbanzol | cytosol | 1.14.11.9 | gnl_DSMZ_unitig_0_quiver_consensus_3168595_3169566 | -
flavanone,2-oxoglutarate:oxygen oxidoreductase (3-hydroxylating) | O2 + 2-Oxoglutarate + Butin => CO2 + Succinate + Fustin | cytosol | 1.14.11.9 | gnl_DSMZ_unitig_0_quiver_consensus_3168595_3169566 | -
flavanone,2-oxoglutarate:oxygen oxidoreductase (3-hydroxylating) | O2 + 2-Oxoglutarate + (2S)-Flavanone => CO2 + Succinate + Dihydroflavonol | cytosol | 1.14.11.9 | gnl_DSMZ_unitig_0_quiver_consensus_3168595_3169566 | -

Subsystem: flavonoid biosynthesis (in equisetum)